One subsystem of . (ModelSEED/MicrobiomeNotebooks), a genome-scale metabolic model of Coprococcus eutactus ATCC 27759: 31 reactions and 18 genes.
The model file names no subsystems; reactions are grouped by the subsystem or pathway that their identifiers have in BiGG, VMH, KEGG or MetaCyc, so a group may be only a fragment of its pathway.

- NADH + 2 H+ + (2E)-Dodecenoyl-[acp] -> NAD + Dodecanoyl-ACP in the cytosol. Dodecanoyl-[acyl-carrier protein]:malonyl-CoA C-acyltransferase(decarboxylating, oxoacyl- and enoyl-reducing) (EC 1.3.1.9, 2.3.1.86), encoded by MKNBNH_00525.
- Dodecanoyl-ACP + Malonyl-acyl-carrierprotein- -> CO2 + 3-oxotetradecanoyl-acp + ACP in the cytosol. dodecanoyl-[acyl-carrier-protein]:malonyl-[acyl-carrier-protein] C-acyltransferase (decarboxylating) (EC 2.3.1.179, 2.3.1.180, 2.3.1.41), encoded by MKNBNH_00585 or MKNBNH_00570 or MKNBNH_01230.
- NADP + HMA <-> NADPH + 3-oxotetradecanoyl-acp in the cytosol. (3R)-3-Hydroxytetradecanoyl-[acyl-carrier-protein]:NADP+ oxidoreductase (EC 1.1.1.100, 2.3.1.85, 2.3.1.86), encoded by MKNBNH_01220 or MKNBNH_01220.
- CoA + H+ + hexadecanoyl-acp <-> Palmitoyl-CoA + ACP in the cytosol. [Acyl-carrier-protein] acetyltransferase, encoded by MKNBNH_01215.
- H+ + Malonyl-CoA + ACP <-> CoA + Malonyl-acyl-carrierprotein- in the cytosol. Malonyl-CoA:[acyl-carrier-protein] S-malonyltransferase (EC 2.3.1.39, 2.3.1.85, 2.3.1.86), encoded by MKNBNH_01215 and (MKNBNH_01210 or MKNBNH_05390 or MKNBNH_10255 or MKNBNH_11020).
- Butyryl-ACP + Malonyl-acyl-carrierprotein- -> CO2 + 3-Oxohexanoyl-[acp] + ACP in the cytosol. butyryl-[acyl-carrier protein]:malonyl-[acyl-carrier-protein] C-acyltransferase (decarboxylating) (EC 2.3.1.179, 2.3.1.180, 2.3.1.41), encoded by MKNBNH_00585 or MKNBNH_00570 or MKNBNH_01230.
- NADP + D-3-Hydroxyhexanoyl-[acp] <-> NADPH + 3-Oxohexanoyl-[acp] in the cytosol. (3R)-3-Hydroxyhexanoyl-[acyl-carrier-protein]:NADP+ oxidoreductase (EC 1.1.1.100, 2.3.1.85, 2.3.1.86), encoded by MKNBNH_01220 or MKNBNH_01220.
- Acetyl-CoA + ACP <-> CoA + Acetyl-ACP in the cytosol. acetyl-CoA:[acyl-carrier-protein] S-acetyltransferase (EC 2.3.1.179, 2.3.1.180, 2.3.1.38), encoded by MKNBNH_01210 or MKNBNH_05390 or MKNBNH_10255 or MKNBNH_11020.
- Malonyl-acyl-carrierprotein- + Acetyl-ACP -> CO2 + Acetoacetyl-ACP + ACP in the cytosol. Acyl-[acyl-carrier-protein]:malonyl-[acyl-carrier-protein] C-acyltransferase (decarboxylating) (EC 2.3.1.179, 2.3.1.180, 2.3.1.41), encoded by MKNBNH_00585 or MKNBNH_00570 or MKNBNH_01230.
- NADP + (R)-3-Hydroxybutanoyl-[acyl-carrier protein] <-> NADPH + Acetoacetyl-ACP in the cytosol. (3R)-3-Hydroxybutanoyl-[acyl-carrier protein]:NADP+ oxidoreductase (EC 1.1.1.100, 2.3.1.85, 2.3.1.86), encoded by MKNBNH_01220 or MKNBNH_01220.
- H+ + Hexanoyl-ACP + Malonyl-acyl-carrierprotein- -> CO2 + 3-oxooctanoyl-acp + ACP in the cytosol. hexanoyl-[acyl-carrier protein]:malonyl-[acyl-carrier-protein] C-acyltransferase (decarboxylating) (EC 2.3.1.179, 2.3.1.180, 2.3.1.41), encoded by MKNBNH_00585 or MKNBNH_00570 or MKNBNH_01230.
- NADP + (R)-3-Hydroxyoctanoyl-[acyl-carrier protein] <-> NADPH + H+ + 3-oxooctanoyl-acp in the cytosol. (3R)-3-Hydroxyoctanoyl-[acyl-carrier-protein]:NADP+ oxidoreductase (EC 1.1.1.100, 2.3.1.85, 2.3.1.86), encoded by MKNBNH_01220 or MKNBNH_01220.
- Acetyl-CoA + Malonyl-acyl-carrierprotein- -> CoA + CO2 + Acetoacetyl-ACP in the cytosol. FabH (EC 2.3.1.180), encoded by MKNBNH_00585.
- Decanoyl-ACP + Malonyl-acyl-carrierprotein- -> CO2 + 3-oxododecanoyl-acp + ACP in the cytosol. Decanoyl-[acyl-carrier protein]:malonyl-[acyl-carrier-protein] C-acyltransferase (decarboxylating) (EC 2.3.1.179, 2.3.1.180, 2.3.1.41), encoded by MKNBNH_00585 or MKNBNH_00570 or MKNBNH_01230.
- NADP + D-3-Hydroxydodecanoyl-[acp] <-> NADPH + 3-oxododecanoyl-acp in the cytosol. (3R)-3-Hydroxydodecanoyl-[acyl-carrier-protein]:NADP+ oxidoreductase (EC 1.1.1.100, 2.3.1.85, 2.3.1.86), encoded by MKNBNH_01220 or MKNBNH_01220.
- Myristoyl-ACP + Malonyl-acyl-carrierprotein- -> CO2 + 3-oxohexadecanoyl-acp + ACP in the cytosol. Tetradecanoyl-[acyl-carrier protein]:malonyl-[acyl-carrier-protein] C-acyltransferase (decarboxylating) (EC 2.3.1.179, 2.3.1.180, 2.3.1.41), encoded by MKNBNH_00585 or MKNBNH_00570 or MKNBNH_01230.
- NADP + R-3-hydroxypalmitoyl-acyl-carrierprotein- <-> NADPH + 3-oxohexadecanoyl-acp in the cytosol. (3R)-3-Hydroxypalmitoyl-[acyl-carrier-protein]:NADP+ oxidoreductase (EC 1.1.1.100, 2.3.1.85, 2.3.1.86), encoded by MKNBNH_01220 or MKNBNH_01220.
- Octanoyl-ACP + Malonyl-acyl-carrierprotein- -> CO2 + 3-oxodecanoyl-acp + ACP in the cytosol. Octanoyl-[acyl-carrier protein]:malonyl-[acyl-carrier-protein] C-acyltransferase (decarboxylating) (EC 2.3.1.179, 2.3.1.180, 2.3.1.41), encoded by MKNBNH_00585 or MKNBNH_00570 or MKNBNH_01230.
- NADP + (R)-3-Hydroxydecanoyl-[acyl-carrier protein] <-> NADPH + H+ + 3-oxodecanoyl-acp in the cytosol. (3R)-3-Hydroxydecanoyl-[acyl-carrier-protein]:NADP+ oxidoreductase (EC 1.1.1.100, 2.3.1.85, 2.3.1.86), encoded by MKNBNH_01220 or MKNBNH_01220.
- H2O + Dodecanoyl-ACP -> H+ + ddca + ACP in the cytosol. Dodecanoyl-[acyl-carrier-protein] hydrolase (EC 3.1.2.14, 3.1.2.21), encoded by MKNBNH_03315.
- NADH + 2 H+ + (2E)-Decenoyl-[acp] -> NAD + Decanoyl-ACP in the cytosol. Decanoyl-[acyl-carrier protein]:malonyl-CoA C-acyltransferase(decarboxylating, oxoacyl- and enoyl-reducing) (EC 1.3.1.9, 2.3.1.86), encoded by MKNBNH_00525.
- H2O + Decanoyl-ACP -> H+ + Decanoate + ACP in the cytosol. fatty-acyl-ACP hydrolase (EC 3.1.2.-, 3.1.2.14), encoded by MKNBNH_03315.
- NADH + 2 H+ + But-2-enoyl-[acyl-carrier protein] -> NAD + Butyryl-ACP in the cytosol. Butyryl-[acyl-carrier protein]:malonyl-CoA C-acyltransferase(decarboxylating, oxoacyl- and enoyl-reducing) (EC 1.3.1.9, 2.3.1.86), encoded by MKNBNH_00525.
- NADH + H+ + (2E)-Octenoyl-[acp] -> NAD + Octanoyl-ACP in the cytosol. Octanoyl-[acyl-carrier protein]:malonyl-CoA C-acyltransferase(decarboxylating, oxoacyl- and enoyl-reducing) (EC 1.3.1.9, 2.3.1.86), encoded by MKNBNH_00525.
- H2O + Octanoyl-ACP -> H+ + octanoate + ACP in the cytosol. fatty-acyl-ACP hydrolase (EC 3.1.2.-, 3.1.2.14), encoded by MKNBNH_03315.
- ATP + Acetyl-CoA + H2CO3 -> ADP + Phosphate + H+ + Malonyl-CoA in the cytosol. Acetyl-CoA:carbon-dioxide ligase (ADP-forming) (EC 6.4.1.2), encoded by MKNBNH_06205 or MKNBNH_06195 or MKNBNH_00575 or MKNBNH_06195.
- NADH + H+ + (2E)-Hexadecenoyl-[acp] -> NAD + hexadecanoyl-acp in the cytosol. Hexadecanoyl-[acyl-carrier protein]:malonyl-CoA C-acyltransferase(decarboxylating, oxoacyl- and enoyl-reducing) (EC 1.3.1.9, 2.3.1.86), encoded by MKNBNH_00525.
- H2O + hexadecanoyl-acp -> Palmitate + ACP in the cytosol. Oleoyl-[acyl-carrier-protein] hydrolase (EC 2.3.1.85, 3.1.2.14), encoded by MKNBNH_03315.
- ATP + CoA + Palmitate -> PPi + AMP + H+ + Palmitoyl-CoA in the cytosol. Palmitate:CoA ligase (AMP-forming) (EC 6.2.1.3), encoded by MKNBNH_05385 or MKNBNH_10260 or MKNBNH_11025 or MKNBNH_13235.
- NADH + 2 H+ + (2E)-Tetradecenoyl-[acp] -> NAD + Myristoyl-ACP in the cytosol. Tetradecanoyl-[acyl-carrier protein]:malonyl-CoA C-acyltransferase(decarboxylating, oxoacyl- and enoyl-reducing) (EC 1.3.1.9, 2.3.1.86), encoded by MKNBNH_00525.
- NADH + H+ + (2E)-Hexenoyl-[acp] -> NAD + Hexanoyl-ACP in the cytosol. Hexanoyl-[acyl-carrier protein]:malonyl-CoA C-acyltransferase(decarboxylating, oxoacyl- and enoyl-reducing) (EC 1.3.1.9, 2.3.1.86), encoded by MKNBNH_00525.

Subsystem: Fatty acid biosynthesis